Pentose phosphate pathway in Streptococcus pyogenes str Manfredo
Subsystem of AGORA2 Streptococcus pyogenes str Manfredo, a genome-scale metabolic model of Streptococcus pyogenes str Manfredo, version 2.01. It holds 12 reactions and 13 genes.

reaction | equation | compartment | EC | gene rule | PMID
EDA_R: 2-dehydro-3-deoxy-D-gluconate-6-phosphate | 2-Dehydro-3-deoxy-D-gluconate 6-phosphate <=> Glyceraldehyde 3-phosphate + Pyruvate | cytosol | 4.1.2.14 | SPYM_RS06750 and SPYM_RS06750 | -
DRPAr: 2-Deoxy-D-ribose-5-phosphate acetaldehyde-lyase | 2-deoxy-D-ribose 5-phosphate(2-) <=> Acetaldehyde + Glyceraldehyde 3-phosphate | cytosol | 4.1.2.4 | SPYM_RS01550 | -
TALA: Transaldolase | Glyceraldehyde 3-phosphate + Sedoheptulose 7-phosphate <=> D-Erythrose 4-phosphate + D-Fructose 6-phosphate | cytosol | 2.2.1.2 | SPYM_RS08225 or SPYM_RS02290 or SPYM_RS08560 | -
FBA3: Sedoheptulose 1,7-bisphosphate D-glyceraldehyde-3-phosphate-lyase | Sedoheptulose 1,7-bisphosphate <=> Dihydroxyacetone phosphate + D-Erythrose 4-phosphate | cytosol | 4.1.2.13 | SPYM_RS01455 | -
TKT2: Transketolase | D-Erythrose 4-phosphate + D-xylulose 5-phosphate(2-) <=> D-Fructose 6-phosphate + Glyceraldehyde 3-phosphate | cytosol | 2.2.1.1 | SPYM_RS02295 | -
TKT1: Transketolase | alpha-D-Ribose 5-phosphate + D-xylulose 5-phosphate(2-) <=> Glyceraldehyde 3-phosphate + Sedoheptulose 7-phosphate | cytosol | 2.2.1.1 | SPYM_RS02295 | -
PFK_3: ATPSedoheptulose 7-phosphate 1-phosphotransferase | ATP + Sedoheptulose 7-phosphate => ADP + proton + Sedoheptulose 1,7-bisphosphate | cytosol | 2.7.1.11 | SPYM_RS04200 | -
PPM: Phosphopentomutase | alpha-D-Ribose 1-phosphate <=> alpha-D-Ribose 5-phosphate | cytosol | 5.4.2.-, 5.4.2.2, 5.4.2.7 | SPYM_RS05665 | -
PRPPS: Phosphoribosylpyrophosphate Synthetase | ATP + alpha-D-Ribose 5-phosphate <=> AMP + proton + 5-Phospho-alpha-D-ribose 1-diphosphate | cytosol | 2.7.6.1 | SPYM_RS00240 or SPYM_RS04850 | -
RPI: Ribose-5-Phosphate Isomerase | alpha-D-Ribose 5-phosphate <=> D-ribulose 5-phosphate(2-) | cytosol | 5.3.1.6 | SPYM_RS05670 | -
RPE: Ribulose 5-Phosphate 3-Epimerase | D-ribulose 5-phosphate(2-) <=> D-xylulose 5-phosphate(2-) | cytosol | 5.1.3.1 | SPYM_RS01210 | -
r0570: 2-Deoxy-D-Ribose 1-Phosphate 1, 5-Phosphomutase Ec:5.4.2.7 | 2-Deoxy-D-ribose 1-phosphate <=> 2-deoxy-D-ribose 5-phosphate(2-) | cytosol | 5.4.2.7 | SPYM_RS05665 | -